One subsystem of Path2Models BMID000000141010, a genome-scale metabolic model of Chlamydophila pneumoniae J138: 2 reactions and 3 genes.
The model assigns no subsystems; reactions are grouped by the KEGG pathway of their KEGG reaction, so a group may be only a fragment of its pathway. Arrows are two-way because the pipeline did not curate directions.

1. D-Ribulose-5-phosphate 3-epimerase, EC 5.1.3.1
   D-xylulose 5-phosphate(2-) <-> D-ribulose 5-phosphate(2-)  (intracellular)
   Genes: CPj0185 or MetaCyc_GH8N_190_MONOMER
   KEGG R01529

2. UTP:alpha-D-glucose-1-phosphate uridylyltransferase, EC 2.7.7.9
   H(+) + diphosphate(3-) + UDP-D-glucose(2-) <-> H(+) + UTP (3-) + alpha-D-glucose 1-phosphate(2-)  (intracellular)
   Genes: MetaCyc_GH8N_884_MONOMER
   KEGG R00289

Subsystem: Pentose and glucuronate interconversions